Psychrobacter_sp_A36_bc80_testmultiplegenomes (TheMEMOLab/SalmonMicrobialGenomeAtlas_SMGA): Glycerolipid metabolism
Organism: an organism or community that the file does not name
4 reactions and 15 genes.
The model file names no subsystems; reactions are grouped by the subsystem or pathway that their identifiers have in BiGG, VMH, KEGG or MetaCyc, so a group may be only a fragment of its pathway.

1. ATP glycerol 3 phosphotransferase (R_rxn00615), EC 2.7.1.30
   ATP + Glycerol → H+ + ADP + Glycerol 3-phosphate  (cytosol)
   Genes: Psychrobacter_sp._A36_bc80__testmultiplegenomes.RAST.CDS.678 or Psychrobacter_sp._A36_bc80__testmultiplegenomes.RAST.CDS.3176 or Psychrobacter_sp._A36_bc80__testmultiplegenomes.RAST.CDS.679

2. Glycerol NAD plus oxidoreductase (R_rxn00763), EC 1.1.1.-, 1.1.1.1, 1.1.1.21
   Nicotinamide adenine dinucleotide + Glycerol ⇌ H+ + Nicotinamide adenine dinucleotide - reduced + D-Glyceraldehyde  (cytosol)
   Genes: Psychrobacter_sp._A36_bc80__testmultiplegenomes.RAST.CDS.3380 or Psychrobacter_sp._A36_bc80__testmultiplegenomes.RAST.CDS.1767 or Psychrobacter_sp._A36_bc80__testmultiplegenomes.RAST.CDS.667 or Psychrobacter_sp._A36_bc80__testmultiplegenomes.RAST.CDS.2730 or Psychrobacter_sp._A36_bc80__testmultiplegenomes.RAST.CDS.2522

3. D Glyceraldehyde NAD plus oxidoreductase (R_rxn01286), EC 1.2.1.3
   H2O + Nicotinamide adenine dinucleotide + D-Glyceraldehyde → 2 H+ + Nicotinamide adenine dinucleotide - reduced + glyc_R  (cytosol)
   Genes: Psychrobacter_sp._A36_bc80__testmultiplegenomes.RAST.CDS.2877 or Psychrobacter_sp._A36_bc80__testmultiplegenomes.RAST.CDS.3121 or Psychrobacter_sp._A36_bc80__testmultiplegenomes.RAST.CDS.3119 or Psychrobacter_sp._A36_bc80__testmultiplegenomes.RAST.CDS.3120 or Psychrobacter_sp._A36_bc80__testmultiplegenomes.RAST.CDS.1768 or Psychrobacter_sp._A36_bc80__testmultiplegenomes.RAST.CDS.1071

4. propane 1 3 diol NAD plus 1 oxidoreductase (R_rxn02235), EC 1.1.1.202
   Nicotinamide adenine dinucleotide + 1,3-Propanediol ⇌ H+ + Nicotinamide adenine dinucleotide - reduced + 3-Hydroxypropanal  (cytosol)
   Genes: Psychrobacter_sp._A36_bc80__testmultiplegenomes.RAST.CDS.1072

Genes: Psychrobacter_sp._A36_bc80__testmultiplegenomes.RAST.CDS.678, Psychrobacter_sp._A36_bc80__testmultiplegenomes.RAST.CDS.3176, Psychrobacter_sp._A36_bc80__testmultiplegenomes.RAST.CDS.679, Psychrobacter_sp._A36_bc80__testmultiplegenomes.RAST.CDS.3380, Psychrobacter_sp._A36_bc80__testmultiplegenomes.RAST.CDS.1767, Psychrobacter_sp._A36_bc80__testmultiplegenomes.RAST.CDS.667, Psychrobacter_sp._A36_bc80__testmultiplegenomes.RAST.CDS.2730, Psychrobacter_sp._A36_bc80__testmultiplegenomes.RAST.CDS.2522, Psychrobacter_sp._A36_bc80__testmultiplegenomes.RAST.CDS.2877, Psychrobacter_sp._A36_bc80__testmultiplegenomes.RAST.CDS.3121, Psychrobacter_sp._A36_bc80__testmultiplegenomes.RAST.CDS.3119, Psychrobacter_sp._A36_bc80__testmultiplegenomes.RAST.CDS.3120, Psychrobacter_sp._A36_bc80__testmultiplegenomes.RAST.CDS.1768, Psychrobacter_sp._A36_bc80__testmultiplegenomes.RAST.CDS.1071, Psychrobacter_sp._A36_bc80__testmultiplegenomes.RAST.CDS.1072